One subsystem of Gut microbiome atlas model msp_0125, a genome-scale metabolic model of Firmicutes bacterium CAG:24 / [Clostridium] sp. 2789STDY5834869 & 2789STDY5834922 (metagenomic species pangenome msp_0125): 5 reactions.
The model file names no subsystems; reactions are grouped by the subsystem or pathway that their identifiers have in BiGG, VMH, KEGG or MetaCyc, so a group may be only a fragment of its pathway.

reaction | equation | compartment | EC | gene rule | PMID
Ammonia:(acceptor) oxidoreductase | NADH + 2 H+ + Hydroxylamine → H2O + NAD + NH3 | cytosol | 1.7.1.10, 1.7.99.1 | - | -
ATP:carbamate phosphotransferase | ADP + Carbamoylphosphate → ATP + H+ + Carbamate | cytosol | 2.7.2.2 | - | -
ethylnitronate:oxygen 2-oxidoreductase (nitrite-forming) | O2 + FMNH2 + Ethylnitronate → H2O + FMN + Acetaldehyde + Nitrite | cytosol | 1.13.12.16 | - | -
Ferrocytochrome-c:oxygen oxidoreductase | 2 H+ + Nitrite + Cytochrome c2+ → H2O + Cytochrome c3+ + NO | cytosol | 1.7.2.1 | - | -
ammonia:ferricytochrome-c oxidoreductase | 2 H2O + NH3 + 6 Cytochrome c3+ → 8 H+ + Nitrite + 6 Cytochrome c2+ | cytosol | 1.7.2.2 | - | -

Subsystem: Nitrogen metabolism